L-homoserine biosynthesis in Diaphorobacter nitroreducens
Subsystem of Diaphorobacter-nitroreducens (paromita98/RECONSTRUCTION-OF-GENOME-SCALE-METABOLIC-MODEL), a genome-scale metabolic model of Diaphorobacter nitroreducens. It holds 4 reactions and 3 genes.

- ATP + L-Aspartate <=> ADP + 4-Phospho-L-aspartate in the cytosol. ATP:L-aspartate 4-phosphotransferase (EC 2.7.2.4), encoded by NZ_CP016278_1_603804_605039.
- Phosphate + NADP + L-Aspartate4-semialdehyde <=> H+ + NADPH + 4-Phospho-L-aspartate in the cytosol. L-Aspartate-4-semialdehyde:NADP+ oxidoreductase (phosphorylating) (EC 1.2.1.11), encoded by NZ_CP016278_1_189354_188239.
- H+ + NADH + L-Aspartate4-semialdehyde => NAD + L-Homoserine in the cytosol. L-Homoserine:NAD+ oxidoreductase (EC 1.1.1.3), encoded by NZ_CP016278_1_215470_216825.
- H+ + NADPH + L-Aspartate4-semialdehyde => NADP + L-Homoserine in the cytosol. L-Homoserine:NADP+ oxidoreductase (EC 1.1.1.3), encoded by NZ_CP016278_1_215470_216825.

Genes: NZ_CP016278_1_603804_605039, NZ_CP016278_1_215470_216825, NZ_CP016278_1_189354_188239